ec042 (PaulineGHG/aucomana): bacterial bioluminescence
Organism: an organism or community that the file does not name
4 reactions and 7 genes.

1. Vibrio fischeri luciferase
   dioxygen + a long-chain fatty aldehyde + FMNH2 => a long-chain fatty acid + FMN + H2O + 2 H+ + hν  (cytosol)
   Genes: EC042_3449

2. FMN reductase (sulfate starvation-induced protein
   FMN + NAD(P)H + 2 H+ => FMNH2 + NAD(P)+  (cytosol)
   Genes: (EC042_1028) or (EC042_1082) or (EC042_4222) or (EC042_2959) or (EC042_4070) or (EC042_1591)

3. FMN reductase (sulfate starvation-induced protein
   FMN + NADPH + 2 H+ => FMNH2 + NADP+  (cytosol)
   Genes: (EC042_1028) or (EC042_1082) or (EC042_2959) or (EC042_4222) or (EC042_4070) or (EC042_1591)

4. putative flavin reductase (pyrimidine utilization protein F)
   FMN + NADH + 2 H+ => FMNH2 + NAD+  (cytosol)
   Genes: (EC042_1028) or (EC042_1082) or (EC042_1591) or (EC042_4222)

Genes: EC042_3449, EC042_1028, EC042_1082, EC042_4222, EC042_2959, EC042_4070, EC042_1591